ethylmalonyl-CoA pathway in an organism or community that the file does not name
Subsystem of filtered-Reactions.tbl (DriesClose/Validation-PaRMMoSaHN), a genome-scale metabolic model of an organism or community that the file does not name. It holds 5 reactions and 6 genes.

reaction | equation | compartment | EC | gene rule | PMID
Acetyl-CoA:acetyl-CoA C-acetyltransferase | 2 Acetyl-CoA <-> CoA + Acetoacetyl-CoA | cytosol | 2.3.1.16, 2.3.1.9 | NOEMGP_10645 or NOEMGP_14215 or NOEMGP_15040 | -
butanoyl-CoA:acetyl-CoA C-butanoyltransferase | Acetyl-CoA + Butyryl-CoA <-> CoA + 3-Oxohexanoyl-CoA | cytosol | 2.3.1.9, 2.3.1.16 | NOEMGP_10645 or NOEMGP_14215 or NOEMGP_15040 | -
(S)-3-Hydroxybutanoyl-CoA hydro-lyase | (S)-3-Hydroxybutyryl-CoA <-> H2O + Crotonyl-CoA | cytosol | 4.2.1.150 | NOEMGP_10675 or NOEMGP_14210 or NOEMGP_15035 | -
(3R)-3-Hydroxybutanoyl-CoA hydro-lyase | (R)-3-Hydroxybutanoyl-CoA <-> H2O + Crotonyl-CoA | cytosol | 4.2.1.150 | NOEMGP_10675 or NOEMGP_14210 or NOEMGP_15035 | -
rxn03874 | H+ + H2O + Crotonyl-CoA <-> 3-Hydroxybutanoyl-CoA | cytosol | 4.2.1.150 | NOEMGP_10675 or NOEMGP_14210 or NOEMGP_15035 | -